AGORA2 Staphylococcus aureus subsp aureus LCT SA112: Purine catabolism
Organism: Staphylococcus aureus subsp aureus LCT SA112
10 reactions and 9 genes.

1. 5aizc decarboxylase (5AIZCDC), EC 4.1.1.21
   5-amino-1-(5-phospho-D-ribosyl)imidazole-4-carboxylate + proton → 5-amino-1-(5-phospho-D-ribosyl)imidazole + Carbon dioxide  (cytosol)
   Genes: (UY5_RS0102605 and UY5_RS0102600) or UY5_RS0102605 or UY5_RS0102600

2. adenosine hydrolase (ADNUC), EC 3.2.2.8
   Adenosine + Water → Adenine + D-ribose  (cytosol)
   Genes: UY5_RS0112555

3. Purine-Nucleoside Phosphorylase (Deoxyadenosine) (PUNP2), EC 2.4.2.1
   2-deoxyadenosine + hydrogenphosphate ⇌ 2-Deoxy-D-ribose 1-phosphate + Adenine  (cytosol)
   Genes: UY5_RS0108540 or UY5_RS0112030

4. Purine-Nucleoside Phosphorylase (Deoxyguanosine) (PUNP4), EC 2.4.2.1, 2.4.2.4
   Deoxyguanosine + hydrogenphosphate ⇌ 2-Deoxy-D-ribose 1-phosphate + Guanine  (cytosol)
   Genes: UY5_RS0108540 or UY5_RS0112030

5. Purine-Nucleoside Phosphorylase (Deoxyinosine) (PUNP6), EC 2.4.2.1, 2.4.2.4
   Deoxyinosine + hydrogenphosphate ⇌ 2-Deoxy-D-ribose 1-phosphate + Hypoxanthine  (cytosol)
   Genes: UY5_RS0108540 or UY5_RS0112030

6. Purine-Nucleoside Phosphorylase (Inosine) (PUNP5), EC 2.4.2.1, 2.4.2.15
   Inosine + hydrogenphosphate ⇌ Hypoxanthine + alpha-D-Ribose 1-phosphate  (cytosol)
   Genes: UY5_RS0108540 or UY5_RS0112030

7. Purine-Nucleoside Phosphorylase (Guanosine) (PUNP3), EC 2.4.2.1, 2.4.2.15
   Guanosine + hydrogenphosphate ⇌ Guanine + alpha-D-Ribose 1-phosphate  (cytosol)
   Genes: UY5_RS0108540 or UY5_RS0112030

8. 5-Nucleotidase (IMP) (NTD11), EC 3.1.3.5, 3.1.3.99
   Water + IMP → Inosine + hydrogenphosphate  (cytosol)
   Genes: UY5_RS0111735

9. xanthine phosphoribosyltransferase (XPPT), EC 2.4.2.22, 2.4.2.8
   5-Phospho-alpha-D-ribose 1-diphosphate + Xanthine → Diphosphate + Xanthosine 5-phosphate  (cytosol)
   Genes: 1163749.3.2445.peg

10. Xanthine phosphoribosyltransferase, reversible (XPPTr), EC 2.4.2.22, 2.4.2.8
   Diphosphate + Xanthosine 5-phosphate ⇌ 5-Phospho-alpha-D-ribose 1-diphosphate + Xanthine  (cytosol)
   Genes: UY5_RS0113925 or UY5_RS0113410